One subsystem of KBase model GCF_000750535.1, a genome-scale metabolic model of Weissella ceti: 45 reactions and 28 genes.
The model file names no subsystems; reactions are grouped by the subsystem or pathway that their identifiers have in BiGG, VMH, KEGG or MetaCyc, so a group may be only a fragment of its pathway.

- ATP + CMP + H+ ⇌ ADP + CDP in the cytosol. ATP:CMP phosphotransferase (EC 2.7.4.14, 2.7.4.25), encoded by WS105_RS04125.
- CDP + trdrd → H2O + dCDP + trdox in the cytosol. 2'-Deoxycytidine diphosphate:oxidized-thioredoxin 2'-oxidoreductase (EC 1.17.4.1), encoded by WS105_RS01565 and WS105_RS01575 and WS105_RS01580.
- ATP + dCDP ⇌ ADP + dCTP in the cytosol. ATP:dCDP phosphotransferase (EC 2.7.4.6), encoded by WS105_RS03720.
- dCTP + Cytidine ⇌ CMP + H+ + dCDP in the cytosol. dCTP:cytidine 5'-phosphotransferase (EC 2.7.1.48), encoded by WS105_RS02755.
- ATP + H+ + dCMP ⇌ ADP + dCDP in the cytosol. ATP:dCMP phosphotransferase (EC 2.7.4.14, 2.7.4.25), encoded by WS105_RS04125.
- Uridine + dCTP ⇌ H+ + UMP + dCDP in the cytosol. dCTP:uridine 5'-phosphotransferase (EC 2.7.1.48), encoded by WS105_RS02755.
- dATP + Uridine ⇌ H+ + UMP + dADP in the cytosol. dATP:uridine 5'-phosphotransferase (EC 2.7.1.48), encoded by WS105_RS02755.
- Uridine + TTP ⇌ H+ + UMP + dTDP in the cytosol. dTTP:uridine 5'-phosphotransferase (EC 2.7.1.48), encoded by WS105_RS02755.
- UTP + Uridine ⇌ UDP + H+ + UMP in the cytosol. UTP:uridine 5'-phosphotransferase (EC 2.7.1.48), encoded by WS105_RS02755.
- dGTP + Uridine ⇌ H+ + UMP + dGDP in the cytosol. dGTP:uridine 5'-phosphotransferase (EC 2.7.1.48), encoded by WS105_RS02755.
- GTP + Uridine ⇌ GDP + H+ + UMP in the cytosol. GTP:uridine 5'-phosphotransferase (EC 2.7.1.48), encoded by WS105_RS02755.
- ATP + Uridine ⇌ ADP + H+ + UMP in the cytosol. ATP:uridine 5'-phosphotransferase (EC 2.7.1.48), encoded by WS105_RS02755.
- Uridine + dUTP ⇌ H+ + UMP + dUDP in the cytosol. dUTP:uridine 5'-phosphotransferase (EC 2.7.1.48), encoded by WS105_RS02755.
- ITP + Uridine ⇌ H+ + IDP + UMP in the cytosol. ITP:uridine 5'-phosphotransferase (EC 2.7.1.48), encoded by WS105_RS02755.
- ITP + Cytidine ⇌ CMP + H+ + IDP in the cytosol. ITP:cytidine 5'-phosphotransferase (EC 2.7.1.48), encoded by WS105_RS04125.
- ATP + H+ + UMP → ADP + UDP in the cytosol. ATP:UMP phosphotransferase (EC 2.7.4.14, 2.7.4.22, 2.7.4.4), no gene assigned.
- dUTP + Cytidine ⇌ CMP + H+ + dUDP in the cytosol. dUTP:cytidine 5'-phosphotransferase (EC 2.7.1.48), encoded by WS105_RS02755.
- ATP + dUDP ⇌ ADP + dUTP in the cytosol. ATP:dUDP phosphotransferase (EC 2.7.4.6), encoded by WS105_RS03720.
- H2O + dUTP → PPi + 2 H+ + dUMP in the cytosol. dUTP nucleotidohydrolase (EC 3.6.1.19, 3.6.1.23), encoded by WS105_RS05640.
- 5-10-Methylenetetrahydrofolate + dUMP → dTMP + Dihydrofolate in the cytosol. 5,10-Methylenetetrahydrofolate:dUMP C-methyltransferase (EC 2.1.1.45), encoded by WS105_RS01270.
- ATP + H+ + dTMP ⇌ ADP + dTDP in the cytosol. ATP:dTMP phosphotransferase (EC 2.7.4.12, 2.7.4.13, 2.7.4.9), encoded by WS105_RS06120.
- TTP + Cytidine ⇌ CMP + H+ + dTDP in the cytosol. dTTP:cytidine 5'-phosphotransferase (EC 2.7.1.48), encoded by WS105_RS02755.
- ATP + dTDP ⇌ ADP + TTP in the cytosol. ATP:dTDP phosphotransferase (EC 2.7.4.6), encoded by WS105_RS03720.
- dGTP + Cytidine ⇌ CMP + H+ + dGDP in the cytosol. dGTP:cytidine 5'-phosphotransferase (EC 2.7.1.48), encoded by WS105_RS02755.
- dATP + Cytidine ⇌ CMP + H+ + dADP in the cytosol. dATP:cytidine 5'-phosphotransferase (EC 2.7.1.48), encoded by WS105_RS02755.
- NADPH + H+ + trdox ⇌ NADP + trdrd in the cytosol. NADPH:oxidized-thioredoxin oxidoreductase (EC 1.6.4.5, 1.8.1.9), encoded by WS105_RS00540 and WS105_RS01070.
- UDP + trdrd → H2O + dUDP + trdox in the cytosol. 2'-Deoxyuridine 5'-diphosphate:oxidized-thioredoxin 2'-oxidoreductase (EC 1.17.4.1), encoded by WS105_RS01565 and WS105_RS01575 and WS105_RS01580.
- ATP + CDP ⇌ ADP + CTP in the cytosol. ATP:CDP phosphotransferase (EC 2.7.4.6), encoded by WS105_RS03720.
- ATP + NH3 + UTP ⇌ ADP + Phosphate + CTP + 2 H+ in the cytosol. UTP:ammonia ligase(ADP-forming) (EC 6.3.4.2), encoded by WS105_RS00370.
- H2O + H+ + dCMP → NH3 + dUMP in the cytosol. dCMP aminohydrolase (EC 3.5.4.12), encoded by WS105_RS01265.
- PRPP + Orotate → PPi + H+ + Orotidylic acid in the cytosol. Orotidine-5'-phosphate:diphosphate phospho-alpha-D-ribosyl-transferase (EC 2.4.2.10), encoded by WS105_RS01195.
- H+ + Orotidylic acid → CO2 + UMP in the cytosol. orotidine-5'-phosphate carboxy-lyase (UMP-forming) (EC 4.1.1.23), encoded by WS105_RS01190.
- H2O + S-Dihydroorotate ⇌ H+ + N-Carbamoyl-L-aspartate in the cytosol. (S)-Dihydroorotate amidohydrolase (EC 3.5.2.3), encoded by WS105_RS01175.
- GTP + Cytidine ⇌ GDP + CMP + H+ in the cytosol. GTP:cytidine 5'-phosphotransferase (EC 2.7.1.-, 2.7.1.48), encoded by WS105_RS02755.
- H2O + 2',3'-Cyclic CMP → H+ + 3'-CMP in the cytosol. 2',3'-Cyclic CMP 3'-nucleotidohydrolase (EC 3.1.4.16), encoded by WS105_RS04915.
- H2O + 2',3'-Cyclic UMP → H+ + 3'-UMP in the cytosol. 2',3'-Cyclic UMP 3'-nucleotidohydrolase (EC 3.1.4.16), encoded by WS105_RS04915.
- H2O + 2 ATP + L-Glutamine + H2CO3 → 2 ADP + Phosphate + L-Glutamate + 2 H+ + Carbamoylphosphate in the cytosol. hydrogen-carbonate:L-glutamine amido-ligase (ADP-forming, carbamate-phosphorylating) (EC 6.3.5.5), encoded by WS105_RS01180 and WS105_RS04840 and WS105_RS04845 and WS105_RS01185.
- L-Aspartate + Carbamoylphosphate → Phosphate + H+ + N-Carbamoyl-L-aspartate in the cytosol. Carbamoyl-phosphate:L-aspartate carbamoyltransferase (EC 2.1.3.2), encoded by WS105_RS01170.
- ATP + Cytidine ⇌ ADP + CMP + H+ in the cytosol. ATP:cytidine 5'-phosphotransferase (EC 2.7.1.-, 2.7.1.213, 2.7.1.48), encoded by WS105_RS02755.
- Phosphate + Deoxyuridine ⇌ Uracil + deoxyribose-1-phosphate in the cytosol. deoxyuridine:orthophosphate 2-deoxy-D-ribosyltransferase (EC 2.4.2.1, 2.4.2.23, 2.4.2.3), encoded by WS105_RS05415.
- Uracil + ribose-5-phosphate → H2O + Pseudouridine 5'-phosphate in the cytosol. uracil hydro-lyase (adding D-ribose 5-phosphate;pseudouridine-5'-phosphate-forming) (EC 3.2.-.-, 4.2.1.70), encoded by WS105_RS05785 or (WS105_RS04855 and WS105_RS04150).
- Uracil + PRPP → PPi + H+ + UMP in the cytosol. UMP:diphosphate phospho-alpha-D-ribosyltransferase (EC 2.4.2.9), encoded by WS105_RS04850 and WS105_RS06295.
- ATP + UDP ⇌ ADP + UTP in the cytosol. ATP:UDP phosphotransferase (EC 2.7.4.6), encoded by WS105_RS03720.
- H2O + ATP + L-Glutamine + UTP → ADP + Phosphate + L-Glutamate + CTP + 2 H+ in the cytosol. UTP:L-glutamine amido-ligase (ADP-forming) (EC 6.3.4.2), encoded by WS105_RS00370.
- UTP + Cytidine ⇌ UDP + CMP + H+ in the cytosol. UTP:cytidine 5'-phosphotransferase (EC 2.7.1.48), encoded by WS105_RS02755.

Subsystem: Pyrimidine metabolism